One subsystem of Kineococcus radiotolerans SRS30216 SEED model (ModelSEED/ProjectNotebooks), a genome-scale metabolic model of Kineococcus radiotolerans SRS30216 = ATCC BAA-149: 6 reactions and 7 genes.

reaction | equation | compartment | EC | gene rule | PMID
D-Glyceraldehyde-3-phosphate:NAD+ oxidoreductase(phosphorylating) | NAD + Phosphate + Glyceraldehyde3-phosphate <=> NADH + 1,3-Bisphospho-D-glycerate | cytosol | 1.2.1.12 | peg.617 | -
ATP:3-phospho-D-glycerate 1-phosphotransferase | ATP + H+ + 3-Phosphoglycerate <=> ADP + 1,3-Bisphospho-D-glycerate | cytosol | 2.7.2.3 | peg.616 | -
2-Phospho-D-glycerate 2,3-phosphomutase | 2-Phospho-D-glycerate <=> 3-Phosphoglycerate | cytosol | 5.4.2.1 | peg.4162 | -
2-Phospho-D-glycerate hydro-lyase | 2-Phospho-D-glycerate <=> H2O + Phosphoenolpyruvate | cytosol | 4.2.1.11 | peg.1067 | -
Pyrophosphate:D-fructose-6-phosphate 1-phosphotransferase | PPi + D-fructose-6-phosphate <=> Phosphate + H+ + D-fructose-1,6-bisphosphate | cytosol | 2.7.1.90 | peg.4019 | -
D-Fructose-1,6-bisphosphate 1-phosphohydrolase | H2O + D-fructose-1,6-bisphosphate => Phosphate + H+ + D-fructose-6-phosphate | cytosol | 3.1.3.11 | (peg.4420) or (peg.946) | -

Genes: peg.617, peg.4162, peg.1067, peg.4019, peg.616, peg.4420, peg.946

Subsystem: Glycolysis and Gluconeogenesis